A KEGG organism pathway
Organism: Rhodococcoides fascians PBTS 2 (Prokaryotes > Bacteria > Actinomycetota > Rhodococcoides)
Projected from a reference pathway through KEGG orthologs, so not all of it need apply to this organism.

Reaction sequence 1
1) Acetyl-[acyl-carrier protein] + Malonyl-[acyl-carrier protein] => Acetoacetyl-[acp]. Acetyl-[acyl-carrier protein] + Malonyl-[acyl-carrier protein] <=> Acetoacetyl-[acp] + CO2 + Acyl-carrier protein (R04355, EC 2.3.1.179, 2.3.1.-). Catalysed by 3-oxoacyl-[acyl-carrier-protein] synthase II: fabF_1 (A3Q41_02992); fatty acid synthase, bacteria type: fabF_2 (A3Q41_04635).
2) Acetoacetyl-[acp] => (3R)-3-Hydroxybutanoyl-[acyl-carrier protein]. (3R)-3-Hydroxybutanoyl-[acyl-carrier protein] + NADP+ <=> Acetoacetyl-[acp] + NADPH + H+ (R04533, EC 1.1.1.100, 2.3.1.-). Catalysed by 3-oxoacyl-[acyl-carrier protein] reductase: fabG_4 (A3Q41_01145), ped (A3Q41_01748), novJ (A3Q41_01869), fabG_7 (A3Q41_01971), fabG_11 (A3Q41_02944), budC_3 (A3Q41_03677); fatty acid synthase, bacteria type: fabF_2.
3) (3R)-3-Hydroxybutanoyl-[acyl-carrier protein] => But-2-enoyl-[acyl-carrier protein]. (3R)-3-Hydroxybutanoyl-[acyl-carrier protein] <=> But-2-enoyl-[acyl-carrier protein] + H2O (R04428, EC 2.3.1.-). Catalysed by fatty acid synthase, bacteria type: fabF_2.
4) But-2-enoyl-[acyl-carrier protein] => Butyryl-[acp]. Butyryl-[acp] + NAD+ <=> But-2-enoyl-[acyl-carrier protein] + NADH + H+ (R04429, EC 2.3.1.-). Catalysed by fatty acid synthase, bacteria type: fabF_2.
5) Butyryl-[acp] + Malonyl-[acyl-carrier protein] => 3-Oxohexanoyl-[acp]. Butyryl-[acp] + Malonyl-[acyl-carrier protein] <=> 3-Oxohexanoyl-[acp] + CO2 + Acyl-carrier protein (R04952, EC 2.3.1.179, 2.3.1.-). Catalysed by 3-oxoacyl-[acyl-carrier-protein] synthase II: fabF_1; fatty acid synthase, bacteria type: fabF_2.
6) 3-Oxohexanoyl-[acp] => (3R)-3-Hydroxyhexanoyl-[acyl-carrier protein]. (3R)-3-Hydroxyhexanoyl-[acyl-carrier protein] + NADP+ <=> 3-Oxohexanoyl-[acp] + NADPH + H+ (R04953, EC 1.1.1.100, 2.3.1.-). Catalysed by 3-oxoacyl-[acyl-carrier protein] reductase: fabG_4, ped, novJ, fabG_7, fabG_11, budC_3; fatty acid synthase, bacteria type: fabF_2.
7) (3R)-3-Hydroxyhexanoyl-[acyl-carrier protein] => trans-Hex-2-enoyl-[acp]. (3R)-3-Hydroxyhexanoyl-[acyl-carrier protein] <=> trans-Hex-2-enoyl-[acp] + H2O (R04954, EC 2.3.1.-). Catalysed by fatty acid synthase, bacteria type: fabF_2.
8) trans-Hex-2-enoyl-[acp] => Hexanoyl-[acp]. Hexanoyl-[acp] + NAD+ <=> trans-Hex-2-enoyl-[acp] + NADH + H+ (R04955, EC 2.3.1.-). Catalysed by fatty acid synthase, bacteria type: fabF_2.
9) Hexanoyl-[acp] + Malonyl-[acyl-carrier protein] => 3-Oxooctanoyl-[acp]. Hexanoyl-[acp] + Malonyl-[acyl-carrier protein] <=> 3-Oxooctanoyl-[acp] + CO2 + Acyl-carrier protein (R04957, EC 2.3.1.179, 2.3.1.-). Catalysed by 3-oxoacyl-[acyl-carrier-protein] synthase II: fabF_1; fatty acid synthase, bacteria type: fabF_2.
10) 3-Oxooctanoyl-[acp] => (3R)-3-Hydroxyoctanoyl-[acyl-carrier protein]. (3R)-3-Hydroxyoctanoyl-[acyl-carrier protein] + NADP+ <=> 3-Oxooctanoyl-[acp] + NADPH + H+ (R04536, EC 1.1.1.100, 2.3.1.-). Catalysed by 3-oxoacyl-[acyl-carrier protein] reductase: fabG_4, ped, novJ, fabG_7, fabG_11, budC_3; fatty acid synthase, bacteria type: fabF_2.
11) (3R)-3-Hydroxyoctanoyl-[acyl-carrier protein] => trans-Oct-2-enoyl-[acp]. (3R)-3-Hydroxyoctanoyl-[acyl-carrier protein] <=> trans-Oct-2-enoyl-[acp] + H2O (R04537, EC 2.3.1.-). Catalysed by fatty acid synthase, bacteria type: fabF_2.
12) trans-Oct-2-enoyl-[acp] => Octanoyl-[acp]. Octanoyl-[acp] + NAD+ <=> trans-Oct-2-enoyl-[acp] + NADH + H+ (R04958, EC 2.3.1.-). Catalysed by fatty acid synthase, bacteria type: fabF_2.
13) Octanoyl-[acp] + Malonyl-[acyl-carrier protein] => 3-Oxodecanoyl-[acp]. Octanoyl-[acp] + Malonyl-[acyl-carrier protein] <=> 3-Oxodecanoyl-[acp] + CO2 + Acyl-carrier protein (R04960, EC 2.3.1.179, 2.3.1.-). Catalysed by 3-oxoacyl-[acyl-carrier-protein] synthase II: fabF_1; fatty acid synthase, bacteria type: fabF_2.
14) 3-Oxodecanoyl-[acp] => (3R)-3-Hydroxydecanoyl-[acyl-carrier protein]. (3R)-3-Hydroxydecanoyl-[acyl-carrier protein] + NADP+ <=> 3-Oxodecanoyl-[acp] + NADPH (R04534, EC 1.1.1.100, 2.3.1.-). Catalysed by 3-oxoacyl-[acyl-carrier protein] reductase: fabG_4, ped, novJ, fabG_7, fabG_11, budC_3; fatty acid synthase, bacteria type: fabF_2.
15) (3R)-3-Hydroxydecanoyl-[acyl-carrier protein] => trans-Dec-2-enoyl-[acp]. (3R)-3-Hydroxydecanoyl-[acyl-carrier protein] <=> trans-Dec-2-enoyl-[acp] + H2O (R04535, EC 2.3.1.-). Catalysed by fatty acid synthase, bacteria type: fabF_2.
16) trans-Dec-2-enoyl-[acp] => Decanoyl-[acp]. Decanoyl-[acp] + NAD+ <=> trans-Dec-2-enoyl-[acp] + NADH + H+ (R04961, EC 2.3.1.-). Catalysed by fatty acid synthase, bacteria type: fabF_2.
17) Decanoyl-[acp] + Malonyl-[acyl-carrier protein] => 3-Oxododecanoyl-[acp]. Decanoyl-[acp] + Malonyl-[acyl-carrier protein] <=> 3-Oxododecanoyl-[acp] + CO2 + Acyl-carrier protein (R04963, EC 2.3.1.179, 2.3.1.-). Catalysed by 3-oxoacyl-[acyl-carrier-protein] synthase II: fabF_1; fatty acid synthase, bacteria type: fabF_2.
18) 3-Oxododecanoyl-[acp] => (3R)-3-Hydroxydodecanoyl-[acyl-carrier protein]. (3R)-3-Hydroxydodecanoyl-[acyl-carrier protein] + NADP+ <=> 3-Oxododecanoyl-[acp] + NADPH + H+ (R04964, EC 1.1.1.100, 2.3.1.-). Catalysed by 3-oxoacyl-[acyl-carrier protein] reductase: fabG_4, ped, novJ, fabG_7, fabG_11, budC_3; fatty acid synthase, bacteria type: fabF_2.
19) (3R)-3-Hydroxydodecanoyl-[acyl-carrier protein] => trans-Dodec-2-enoyl-[acp]. (3R)-3-Hydroxydodecanoyl-[acyl-carrier protein] <=> trans-Dodec-2-enoyl-[acp] + H2O (R04965, EC 2.3.1.-). Catalysed by fatty acid synthase, bacteria type: fabF_2.
20) trans-Dodec-2-enoyl-[acp] => Dodecanoyl-[acyl-carrier protein]. Dodecanoyl-[acyl-carrier protein] + NAD+ <=> trans-Dodec-2-enoyl-[acp] + NADH + H+ (R04724, EC 2.3.1.-). Catalysed by fatty acid synthase, bacteria type: fabF_2.
21) Dodecanoyl-[acyl-carrier protein] + Malonyl-[acyl-carrier protein] => 3-Oxotetradecanoyl-[acp]. Dodecanoyl-[acyl-carrier protein] + Malonyl-[acyl-carrier protein] <=> 3-Oxotetradecanoyl-[acp] + CO2 + Acyl-carrier protein (R04726, EC 2.3.1.179, 2.3.1.-). Catalysed by 3-oxoacyl-[acyl-carrier-protein] synthase II: fabF_1; fatty acid synthase, bacteria type: fabF_2.
22) 3-Oxotetradecanoyl-[acp] => (3R)-3-Hydroxytetradecanoyl-[acyl-carrier protein]. (3R)-3-Hydroxytetradecanoyl-[acyl-carrier protein] + NADP+ <=> 3-Oxotetradecanoyl-[acp] + NADPH + H+ (R04566, EC 1.1.1.100, 2.3.1.-). Catalysed by 3-oxoacyl-[acyl-carrier protein] reductase: fabG_4, ped, novJ, fabG_7, fabG_11, budC_3; fatty acid synthase, bacteria type: fabF_2.
23) (3R)-3-Hydroxytetradecanoyl-[acyl-carrier protein] => trans-Tetradec-2-enoyl-[acp]. (3R)-3-Hydroxytetradecanoyl-[acyl-carrier protein] <=> trans-Tetradec-2-enoyl-[acp] + H2O (R04568, EC 2.3.1.-). Catalysed by fatty acid synthase, bacteria type: fabF_2.
24) trans-Tetradec-2-enoyl-[acp] => Tetradecanoyl-[acp]. Tetradecanoyl-[acp] + NAD+ <=> trans-Tetradec-2-enoyl-[acp] + NADH + H+ (R04966, EC 2.3.1.-). Catalysed by fatty acid synthase, bacteria type: fabF_2.
25) Tetradecanoyl-[acp] + Malonyl-[acyl-carrier protein] => 3-Oxohexadecanoyl-[acp]. Tetradecanoyl-[acp] + Malonyl-[acyl-carrier protein] <=> 3-Oxohexadecanoyl-[acp] + CO2 + Acyl-carrier protein (R04968, EC 2.3.1.179, 2.3.1.-). Catalysed by 3-oxoacyl-[acyl-carrier-protein] synthase II: fabF_1; fatty acid synthase, bacteria type: fabF_2.
26) 3-Oxohexadecanoyl-[acp] => (3R)-3-Hydroxypalmitoyl-[acyl-carrier protein]. (3R)-3-Hydroxypalmitoyl-[acyl-carrier protein] + NADP+ <=> 3-Oxohexadecanoyl-[acp] + NADPH + H+ (R04543, EC 1.1.1.100, 2.3.1.-). Catalysed by 3-oxoacyl-[acyl-carrier protein] reductase: fabG_4, ped, novJ, fabG_7, fabG_11, budC_3; fatty acid synthase, bacteria type: fabF_2.
27) (3R)-3-Hydroxypalmitoyl-[acyl-carrier protein] => trans-Hexadec-2-enoyl-[acp]. (3R)-3-Hydroxypalmitoyl-[acyl-carrier protein] <=> trans-Hexadec-2-enoyl-[acp] + H2O (R04544, EC 2.3.1.-). Catalysed by fatty acid synthase, bacteria type: fabF_2.
28) trans-Hexadec-2-enoyl-[acp] => Hexadecanoyl-[acp]. Hexadecanoyl-[acp] + NAD+ <=> trans-Hexadec-2-enoyl-[acp] + NADH + H+ (R04969, EC 2.3.1.-). Catalysed by fatty acid synthase, bacteria type: fabF_2.

Reaction sequence 2
1) Palmitoyl-CoA => trans-Hexadec-2-enoyl-CoA. Palmitoyl-CoA + FAD <=> trans-Hexadec-2-enoyl-CoA + FADH2 (R01279, EC 1.3.3.6, 1.3.8.7, 1.3.8.8). Catalysed by acyl-CoA oxidase: acrC_1 (A3Q41_00537); acyl-CoA dehydrogenase: mmgC_3 (A3Q41_00343), bbsG_1 (A3Q41_00902), A3Q41_02284, bbsG_2 (A3Q41_02357), bbsG_3 (A3Q41_02996), bcd_2 (A3Q41_03449), A3Q41_03648; long-chain-acyl-CoA dehydrogenase: mmgC_4 (A3Q41_01196), acdA_7 (A3Q41_03757).
2) trans-Hexadec-2-enoyl-CoA <=> (S)-3-Hydroxyhexadecanoyl-CoA. (S)-3-Hydroxyhexadecanoyl-CoA <=> trans-Hexadec-2-enoyl-CoA + H2O (R04738, EC 4.2.1.17). Catalysed by enoyl-CoA hydratase: echA8_1 (A3Q41_00075), A3Q41_03502; 3-hydroxyacyl-CoA dehydrogenase / enoyl-CoA hydratase / 3-hydroxybutyryl-CoA epimerase: fadJ_1 (A3Q41_01035), fadJ_2 (A3Q41_01197), fadJ_3 (A3Q41_02347).
3) (S)-3-Hydroxyhexadecanoyl-CoA <=> 3-Oxopalmitoyl-CoA. (S)-3-Hydroxyhexadecanoyl-CoA + NAD+ <=> 3-Oxopalmitoyl-CoA + NADH + H+ (R04737, EC 1.1.1.35). Catalysed by 3-hydroxyacyl-CoA dehydrogenase: hbd_2 (A3Q41_03003); 3-hydroxyacyl-CoA dehydrogenase / enoyl-CoA hydratase / 3-hydroxybutyryl-CoA epimerase: fadJ_1, fadJ_2, fadJ_3.
4) 3-Oxopalmitoyl-CoA <=> Tetradecanoyl-CoA + Acetyl-CoA. Tetradecanoyl-CoA + Acetyl-CoA <=> CoA + 3-Oxopalmitoyl-CoA (R03991, EC 2.3.1.16). Catalysed by acetyl-CoA acyltransferase: fadA_2 (A3Q41_02014), paaJ_2 (A3Q41_03818).
5) Tetradecanoyl-CoA => trans-Tetradec-2-enoyl-CoA. Tetradecanoyl-CoA + FAD <=> trans-Tetradec-2-enoyl-CoA + FADH2 (R03990, EC 1.3.3.6, 1.3.8.7, 1.3.8.8). Catalysed by acyl-CoA oxidase: acrC_1; acyl-CoA dehydrogenase: mmgC_3, bbsG_1, A3Q41_02284, bbsG_2, bbsG_3, bcd_2, A3Q41_03648; long-chain-acyl-CoA dehydrogenase: mmgC_4, acdA_7.
6) trans-Tetradec-2-enoyl-CoA <=> (S)-3-Hydroxytetradecanoyl-CoA. (S)-3-Hydroxytetradecanoyl-CoA <=> trans-Tetradec-2-enoyl-CoA + H2O (R04740, EC 4.2.1.17). Catalysed by enoyl-CoA hydratase: echA8_1, A3Q41_03502; 3-hydroxyacyl-CoA dehydrogenase / enoyl-CoA hydratase / 3-hydroxybutyryl-CoA epimerase: fadJ_1, fadJ_2, fadJ_3.
7) (S)-3-Hydroxytetradecanoyl-CoA <=> 3-Oxotetradecanoyl-CoA. (S)-3-Hydroxytetradecanoyl-CoA + NAD+ <=> 3-Oxotetradecanoyl-CoA + NADH (R04739, EC 1.1.1.35). Catalysed by 3-hydroxyacyl-CoA dehydrogenase: hbd_2; 3-hydroxyacyl-CoA dehydrogenase / enoyl-CoA hydratase / 3-hydroxybutyryl-CoA epimerase: fadJ_1, fadJ_2, fadJ_3.
8) 3-Oxotetradecanoyl-CoA <=> Lauroyl-CoA + Acetyl-CoA. Lauroyl-CoA + Acetyl-CoA <=> CoA + 3-Oxotetradecanoyl-CoA (R03858, EC 2.3.1.16). Catalysed by acetyl-CoA acyltransferase: fadA_2, paaJ_2.
9) Lauroyl-CoA => 2-trans-Dodecenoyl-CoA. Lauroyl-CoA + FAD <=> 2-trans-Dodecenoyl-CoA + FADH2 (R03857, EC 1.3.3.6, 1.3.8.7, 1.3.8.8). Catalysed by acyl-CoA oxidase: acrC_1; acyl-CoA dehydrogenase: mmgC_3, bbsG_1, A3Q41_02284, bbsG_2, bbsG_3, bcd_2, A3Q41_03648; long-chain-acyl-CoA dehydrogenase: mmgC_4, acdA_7.
10) 2-trans-Dodecenoyl-CoA <=> (S)-3-Hydroxydodecanoyl-CoA. (S)-3-Hydroxydodecanoyl-CoA <=> 2-trans-Dodecenoyl-CoA + H2O (R04170, EC 4.2.1.17). Catalysed by enoyl-CoA hydratase: echA8_1, A3Q41_03502; 3-hydroxyacyl-CoA dehydrogenase / enoyl-CoA hydratase / 3-hydroxybutyryl-CoA epimerase: fadJ_1, fadJ_2, fadJ_3.
11) (S)-3-Hydroxydodecanoyl-CoA <=> 3-Oxododecanoyl-CoA. (S)-3-Hydroxydodecanoyl-CoA + NAD+ <=> 3-Oxododecanoyl-CoA + NADH + H+ (R04741, EC 1.1.1.35). Catalysed by 3-hydroxyacyl-CoA dehydrogenase: hbd_2; 3-hydroxyacyl-CoA dehydrogenase / enoyl-CoA hydratase / 3-hydroxybutyryl-CoA epimerase: fadJ_1, fadJ_2, fadJ_3.
12) 3-Oxododecanoyl-CoA <=> Decanoyl-CoA + Acetyl-CoA. Decanoyl-CoA + Acetyl-CoA <=> CoA + 3-Oxododecanoyl-CoA (R04742, EC 2.3.1.16). Catalysed by acetyl-CoA acyltransferase: fadA_2, paaJ_2.
13) Decanoyl-CoA => trans-Dec-2-enoyl-CoA. Decanoyl-CoA + FAD <=> trans-Dec-2-enoyl-CoA + FADH2 (R04754, EC 1.3.3.6, 1.3.8.7, 1.3.8.8). Catalysed by acyl-CoA oxidase: acrC_1; acyl-CoA dehydrogenase: mmgC_3, bbsG_1, A3Q41_02284, bbsG_2, bbsG_3, bcd_2, A3Q41_03648; long-chain-acyl-CoA dehydrogenase: mmgC_4, acdA_7.
14) trans-Dec-2-enoyl-CoA <=> (S)-Hydroxydecanoyl-CoA. (S)-Hydroxydecanoyl-CoA <=> trans-Dec-2-enoyl-CoA + H2O (R04744, EC 4.2.1.17). Catalysed by enoyl-CoA hydratase: echA8_1, A3Q41_03502; 3-hydroxyacyl-CoA dehydrogenase / enoyl-CoA hydratase / 3-hydroxybutyryl-CoA epimerase: fadJ_1, fadJ_2, fadJ_3.
15) (S)-Hydroxydecanoyl-CoA <=> 3-Oxodecanoyl-CoA. (S)-Hydroxydecanoyl-CoA + NAD+ <=> 3-Oxodecanoyl-CoA + NADH + H+ (R04743, EC 1.1.1.35). Catalysed by 3-hydroxyacyl-CoA dehydrogenase: hbd_2.
16) 3-Oxodecanoyl-CoA <=> Octanoyl-CoA + Acetyl-CoA. Octanoyl-CoA + Acetyl-CoA <=> CoA + 3-Oxodecanoyl-CoA (R03778, EC 2.3.1.16). Catalysed by acetyl-CoA acyltransferase: fadA_2, paaJ_2.
17) Octanoyl-CoA => trans-Oct-2-enoyl-CoA. Octanoyl-CoA + FAD <=> trans-Oct-2-enoyl-CoA + FADH2 (R03777, EC 1.3.3.6, 1.3.8.7, 1.3.8.8). Catalysed by acyl-CoA oxidase: acrC_1; acyl-CoA dehydrogenase: mmgC_3, bbsG_1, A3Q41_02284, bbsG_2, bbsG_3, bcd_2, A3Q41_03648; long-chain-acyl-CoA dehydrogenase: mmgC_4, acdA_7.
18) trans-Oct-2-enoyl-CoA <=> (S)-3-Hydroxyoctanoyl-CoA. (S)-3-Hydroxyoctanoyl-CoA <=> trans-Oct-2-enoyl-CoA + H2O (R04746, EC 4.2.1.17). Catalysed by enoyl-CoA hydratase: echA8_1, A3Q41_03502; 3-hydroxyacyl-CoA dehydrogenase / enoyl-CoA hydratase / 3-hydroxybutyryl-CoA epimerase: fadJ_1, fadJ_2, fadJ_3.
19) (S)-3-Hydroxyoctanoyl-CoA <=> 3-Oxooctanoyl-CoA. (S)-3-Hydroxyoctanoyl-CoA + NAD+ <=> 3-Oxooctanoyl-CoA + NADH + H+ (R04745, EC 1.1.1.35). Catalysed by 3-hydroxyacyl-CoA dehydrogenase: hbd_2; 3-hydroxyacyl-CoA dehydrogenase / enoyl-CoA hydratase / 3-hydroxybutyryl-CoA epimerase: fadJ_1, fadJ_2, fadJ_3.
20) 3-Oxooctanoyl-CoA <=> Hexanoyl-CoA + Acetyl-CoA. Hexanoyl-CoA + Acetyl-CoA <=> CoA + 3-Oxooctanoyl-CoA (R04747, EC 2.3.1.16). Catalysed by acetyl-CoA acyltransferase: fadA_2, paaJ_2.
21) Hexanoyl-CoA => trans-Hex-2-enoyl-CoA. Hexanoyl-CoA + FAD <=> trans-Hex-2-enoyl-CoA + FADH2 (R04751, EC 1.3.3.6, 1.3.8.7, 1.3.8.8). Catalysed by acyl-CoA oxidase: acrC_1; acyl-CoA dehydrogenase: mmgC_3, bbsG_1, A3Q41_02284, bbsG_2, bbsG_3, bcd_2, A3Q41_03648; long-chain-acyl-CoA dehydrogenase: mmgC_4, acdA_7.
22) trans-Hex-2-enoyl-CoA <=> (S)-Hydroxyhexanoyl-CoA. (S)-Hydroxyhexanoyl-CoA <=> trans-Hex-2-enoyl-CoA + H2O (R04749, EC 4.2.1.17). Catalysed by enoyl-CoA hydratase: echA8_1, A3Q41_03502; 3-hydroxyacyl-CoA dehydrogenase / enoyl-CoA hydratase / 3-hydroxybutyryl-CoA epimerase: fadJ_1, fadJ_2, fadJ_3.
23) (S)-Hydroxyhexanoyl-CoA <=> 3-Oxohexanoyl-CoA. (S)-Hydroxyhexanoyl-CoA + NAD+ <=> 3-Oxohexanoyl-CoA + NADH + H+ (R04748, EC 1.1.1.35). Catalysed by 3-hydroxyacyl-CoA dehydrogenase: hbd_2; 3-hydroxyacyl-CoA dehydrogenase / enoyl-CoA hydratase / 3-hydroxybutyryl-CoA epimerase: fadJ_1, fadJ_2, fadJ_3.
24) 3-Oxohexanoyl-CoA <=> Butanoyl-CoA + Acetyl-CoA. Acetyl-CoA + Butanoyl-CoA <=> CoA + 3-Oxohexanoyl-CoA (R01177, EC 2.3.1.16, 2.3.1.9). Catalysed by acetyl-CoA C-acetyltransferase: A3Q41_00363, fadA_1 (A3Q41_01036), A3Q41_01228, fadI (A3Q41_01972), fadA_3 (A3Q41_02247), fadA_4 (A3Q41_02348), fadA_5 (A3Q41_03093), pcaF (A3Q41_04524), A3Q41_04658; acetyl-CoA acyltransferase: fadA_2, paaJ_2.
25) Butanoyl-CoA <=> Crotonoyl-CoA. Butanoyl-CoA + FAD <=> FADH2 + Crotonoyl-CoA (R01175, EC 1.3.3.6, 1.3.8.7). Catalysed by acyl-CoA oxidase: acrC_1; acyl-CoA dehydrogenase: mmgC_3, bbsG_1, A3Q41_02284, bbsG_2, bbsG_3, bcd_2, A3Q41_03648.
26) Crotonoyl-CoA <=> (S)-3-Hydroxybutanoyl-CoA. (S)-3-Hydroxybutanoyl-CoA <=> Crotonoyl-CoA + H2O (R03026, EC 4.2.1.17). Catalysed by enoyl-CoA hydratase: echA8_1, A3Q41_03502; 3-hydroxyacyl-CoA dehydrogenase / enoyl-CoA hydratase / 3-hydroxybutyryl-CoA epimerase: fadJ_1, fadJ_2, fadJ_3.
27) (S)-3-Hydroxybutanoyl-CoA <=> Acetoacetyl-CoA. (S)-3-Hydroxybutanoyl-CoA + NAD+ <=> Acetoacetyl-CoA + NADH + H+ (R01975, EC 1.1.1.35). Catalysed by 3-hydroxyacyl-CoA dehydrogenase: hbd_2; 3-hydroxyacyl-CoA dehydrogenase / enoyl-CoA hydratase / 3-hydroxybutyryl-CoA epimerase: fadJ_1, fadJ_2, fadJ_3.
28) Acetoacetyl-CoA <=> Acetyl-CoA. 2 Acetyl-CoA <=> CoA + Acetoacetyl-CoA (R00238, EC 2.3.1.16, 2.3.1.9). Catalysed by acetyl-CoA C-acetyltransferase: A3Q41_00363, fadA_1, A3Q41_01228, fadI, fadA_3, fadA_4, fadA_5, pcaF, A3Q41_04658; acetyl-CoA acyltransferase: fadA_2, paaJ_2.

Reaction sequence 3
1) Acetyl-CoA => Malonyl-CoA. ATP + Acetyl-CoA + HCO3- <=> ADP + Orthophosphate + Malonyl-CoA (R00742, EC 6.4.1.2). Catalysed by acetyl-CoA carboxylase biotin carboxyl carrier protein: A3Q41_03395; acetyl-CoA/propionyl-CoA/long-chain acyl-CoA carboxylase, biotin carboxylase, biotin carboxyl carrier protein: accC_2 (A3Q41_03030), accC_3 (A3Q41_03337); acetyl-CoA/propionyl-CoA carboxylase carboxyl transferase subunit: accD6 (A3Q41_04410).
2) Malonyl-CoA => Malonyl-[acyl-carrier protein]. Malonyl-CoA + Acyl-carrier protein <=> CoA + Malonyl-[acyl-carrier protein] (R01626, EC 2.3.1.39, 2.3.1.-). Catalysed by [acyl-carrier-protein] S-malonyltransferase: fabD (A3Q41_04407); fatty acid synthase, bacteria type: fabF_2.
3) From the substrate of step 1: Acetyl-CoA => Acetyl-[acyl-carrier protein]. Acetyl-CoA + Acyl-carrier protein <=> CoA + Acetyl-[acyl-carrier protein] (R01624, EC 2.3.1.-). Catalysed by fatty acid synthase, bacteria type: fabF_2.
4) Acetyl-[acyl-carrier protein] + Malonyl-[acyl-carrier protein] => Acetoacetyl-[acp]. Reaction R04355 (fabF_1, fabF_2), as in step 1 of reaction sequence 1.
Alternative to steps 3-4: Acetyl-CoA + Malonyl-[acyl-carrier protein] => Acetoacetyl-[acp]. Acetyl-CoA + Malonyl-[acyl-carrier protein] <=> Acetoacetyl-[acp] + CoA + CO2 (R10707, EC 2.3.1.180). Catalysed by 3-oxoacyl-[acyl-carrier-protein] synthase III: A3Q41_01146, fabH1 (A3Q41_04748).

Further reactions
(6Z,9Z,12Z,15Z,18Z,21Z)-Tetracosahexaenoyl-CoA => (2E,6Z,9Z,12Z,15Z,18Z,21Z)-Tetracosaheptaenoyl-CoA. (6Z,9Z,12Z,15Z,18Z,21Z)-Tetracosahexaenoyl-CoA + Oxygen <=> (2E,6Z,9Z,12Z,15Z,18Z,21Z)-Tetracosaheptaenoyl-CoA + Hydrogen peroxide (R07934, EC 1.3.3.6). Catalysed by acyl-CoA oxidase: acrC_1.
(6Z,9Z,12Z,15Z,18Z)-Tetracosapentaenoyl-CoA => (2E,6Z,9Z,12Z,15Z,18Z)-Tetracosahexaenoyl-CoA. (6Z,9Z,12Z,15Z,18Z)-Tetracosapentaenoyl-CoA + Oxygen <=> (2E,6Z,9Z,12Z,15Z,18Z)-Tetracosahexaenoyl-CoA + Hydrogen peroxide (R07950, EC 1.3.3.6). Catalysed by acyl-CoA oxidase: acrC_1.
Hexadecanoic acid => Palmitoyl-CoA. ATP + Hexadecanoic acid + CoA <=> AMP + Palmitoyl-CoA + Diphosphate (R01280, EC 6.2.1.3). Catalysed by long-chain-fatty-acid---CoA ligase: A3Q41_00162, yhfT_1 (A3Q41_00360), lcfB_4 (A3Q41_01259), lcfB_8 (A3Q41_02998), A3Q41_04329.
Hexadecanoyl-[acp] => 3-Oxostearoyl-[acp]. Hexadecanoyl-[acp] + Malonyl-[acyl-carrier protein] <=> 3-Oxostearoyl-[acp] + Acyl-carrier protein + CO2 (R07762, EC 2.3.1.179, 2.3.1.-). Catalysed by 3-oxoacyl-[acyl-carrier-protein] synthase II: fabF_1; fatty acid synthase, bacteria type: fabF_2.
3-Oxostearoyl-[acp] => (3R)-3-Hydroxyoctadecanoyl-[acyl-carrier protein]. 3-Oxostearoyl-[acp] + NADPH + H+ <=> (3R)-3-Hydroxyoctadecanoyl-[acyl-carrier protein] + NADP+ (R07763, EC 1.1.1.100, 2.3.1.-). Catalysed by 3-oxoacyl-[acyl-carrier protein] reductase: fabG_4, ped, novJ, fabG_7, fabG_11, budC_3; fatty acid synthase, bacteria type: fabF_2.
(3R)-3-Hydroxyoctadecanoyl-[acyl-carrier protein] => (2E)-Octadecenoyl-[acp]. (3R)-3-Hydroxyoctadecanoyl-[acyl-carrier protein] <=> (2E)-Octadecenoyl-[acp] + H2O (R07764, EC 2.3.1.-). Catalysed by fatty acid synthase, bacteria type: fabF_2.
(2E)-Octadecenoyl-[acp] => Octadecanoyl-[acyl-carrier protein]. (2E)-Octadecenoyl-[acp] + NADH + H+ <=> Octadecanoyl-[acyl-carrier protein] + NAD+ (R07765, EC 2.3.1.-). Catalysed by fatty acid synthase, bacteria type: fabF_2.
Links Octadecanoyl-[acyl-carrier protein] and Oleoyl-[acyl-carrier protein]. Octadecanoyl-[acyl-carrier protein] + 2 Reduced ferredoxin + Oxygen + 2 H+ <=> Oleoyl-[acyl-carrier protein] + 2 Oxidized ferredoxin + 2 H2O (R03370, EC 1.14.19.2). Catalysed by acyl-[acyl-carrier protein] desaturase: desA1_1 (A3Q41_00308), desA1_2 (A3Q41_01533), desA1_3 (A3Q41_01860), desA1_4 (A3Q41_02594), desA1_5 (A3Q41_02715).
Hexadecanoyl-[acp] => Palmitoyl-CoA. Hexadecanoyl-[acp] + CoA <=> Palmitoyl-CoA + Acyl-carrier protein (R10700, EC 2.3.1.-). Catalysed by fatty acid synthase, bacteria type: fabF_2.
Links Stearoyl-CoA and Oleoyl-CoA. Stearoyl-CoA + NADPH + H+ + Oxygen <=> Oleoyl-CoA + NADP+ + 2 H2O (R12048, EC 1.14.19.-). Catalysed by NADPH-dependent stearoyl-CoA 9-desaturase: desA3_1 (A3Q41_02462), desA3_2 (A3Q41_03387), desA3_3 (A3Q41_03388), desA3_4 (A3Q41_04564); stearoyl-CoA 9-desaturase NADPH oxidoreductase: A3Q41_02461, A3Q41_03386, A3Q41_04565.

This pathway is Fatty acid metabolism - Rhodococcoides fascians PBTS 2.
KEGG pathway rhs01212
Class: Pathway map

Modules complete in this genome
beta-Oxidation, acyl-CoA synthesis (M00086)
Fatty acid biosynthesis, initiation (M00082)
Fatty acid biosynthesis, elongation (M00083)
beta-Oxidation (M00087)
